model_Cauris2020 (icakin/Candidas), a genome-scale metabolic model of an organism or community that the file does not name: subsystems with one or two reactions

Fluorobenzoate degradation
- C16477_5-Fluoromuconolactone + C00001 <=> C02222_2-Maleylacetate + C16487_Hydrofluoric acid in the cytoplasmic. 5-Fluoromuconolactone + H2O <=> 2-Maleylacetate + Hydrofluoric acid (EC 3.1.1.45), encoded by CJI97_001871.
- C16476_4-Fluoromuconolactone + C00001 <=> C02222_2-Maleylacetate + C16487_Hydrofluoric acid in the cytoplasmic. 4-Fluoromuconolactone + H2O <=> 2-Maleylacetate + Hydrofluoric acid (EC 3.1.1.45), encoded by CJI97_001871.

Ethylbenzene degradation
- C07118_Benzoylacetyl-CoA + C00010_CoA <=> C00024_Acetyl-CoA + C00512_Benzoyl-CoA in the cytoplasmic. Benzoylacetyl-CoA + CoA <=> Benzoyl-CoA + Acetyl-CoA (EC 2.3.1.16), encoded by CJI97_001120.

Benzoxazinoid biosynthesis
- C03506_Indoleglycerol phosphate <=> C00463_Indole + C00118_D-Glyceraldehyde 3-phosphate in the cytoplasmic. Indoleglycerol phosphate <=> Indole + D-Glyceraldehyde 3-phosphate (EC 4.1.2.8, 4.2.1.20), encoded by CJI97_003425 or CJI97_003424.

Geraniol degradation
- C00010_CoA + C16466_7-Methyl-3-oxo-6-octenoyl-CoA <=> C00024_Acetyl-CoA + C16470_5-Methylhex-4-enoyl-CoA in the cytoplasmic. 7-Methyl-3-oxo-6-octenoyl-CoA + CoA <=> 5-Methylhex-4-enoyl-CoA + Acetyl-CoA (EC 2.3.1.16), encoded by CJI97_001120.
- C00010_CoA + C16471_5-Methyl-3-oxo-4-hexenoyl-CoA <=> C00024_Acetyl-CoA + C03069_3-Methylcrotonyl-CoA in the cytoplasmic. 5-Methyl-3-oxo-4-hexenoyl-CoA + CoA <=> 3-Methylcrotonyl-CoA + Acetyl-CoA (EC 2.3.1.16), encoded by CJI97_001120.

Caffeine metabolism
- C00007_Oxygen + C16361_1,3,7-Trimethyluric acid + 2 C00001 <=> C00027_Hydrogen peroxide + C16362_3,6,8-Trimethylallantoin + C00011 in the cytoplasmic. 1,3,7-Trimethyluric acid + Oxygen + 2 H2O <=> 3,6,8-Trimethylallantoin + CO2 + Hydrogen peroxide (EC 1.7.3.3), encoded by CJI97_005601.

Caprolactam degradation
- C03241_6-Hydroxyhexan-6-olide <=> C06102_Adipate semialdehyde in the cytoplasmic. 6-Hydroxyhexan-6-olide <=> Adipate semialdehyde, no gene assigned.

Biosynthesis of ansamycins
- C12214_Aminofructose 6-phosphate + C00117_D-Ribose 5-phosphate <=> C05382_Sedoheptulose 7-phosphate + C12215_Iminoerythrose 4-phosphate in the cytoplasmic. Aminofructose 6-phosphate + D-Ribose 5-phosphate <=> Iminoerythrose 4-phosphate + Sedoheptulose 7-phosphate (EC 2.2.1.1), encoded by CJI97_003688.

Atrazine degradation
- C00086_Urea <=> C01566_Cyanamide + C00001 in the cytoplasmic. Urea <=> Cyanamide + H2O (EC 4.2.1.69), encoded by CJI97_004711.

Carotenoid biosynthesis
- 2 C00448_trans,trans-Farnesyl diphosphate => C03428_Presqualene diphosphate + C00013_Diphosphate in the cytoplasmic. 2 trans,trans-Farnesyl diphosphate => Diphosphate + Presqualene diphosphate (EC 2.5.1.96, 2.5.1.21), encoded by CJI97_004865.

Steroid hormone biosynthesis
- C05298_2-Hydroxyestrone + C00019_S-Adenosyl-L-methionine <=> C05299_2-Methoxyestrone + C00021_S-Adenosyl-L-homocysteine in the cytoplasmic. 2-Hydroxyestrone + S-Adenosyl-L-methionine <=> 2-Methoxyestrone + S-Adenosyl-L-homocysteine (EC 2.1.1.6), encoded by CJI97_002756.
- C05301_2-Hydroxyestradiol + C00019_S-Adenosyl-L-methionine <=> C05302_2-Methoxy-17beta-estradiol + C00021_S-Adenosyl-L-homocysteine in the cytoplasmic. 2-Hydroxyestradiol + S-Adenosyl-L-methionine <=> 2-Methoxy-17beta-estradiol + S-Adenosyl-L-homocysteine (EC 2.1.1.6), encoded by CJI97_002756.

Limonene and pinene degradation
- C00003_NAD+ + C02576_Perillyl aldehyde + C00001 <=> C11924_Perillic acid + C00004_NADH + C00080_H+ in the cytoplasmic. Perillyl aldehyde + H2O + NAD+ <=> Perillic acid + NADH + H+ (EC 1.2.1.3), encoded by CJI97_003161 or CJI97_001776 or CJI97_001455 or CJI97_002153 or CJI97_004793 or CJI97_003239 or CJI97_002791.

Monoterpenoid biosynthesis
- C04718_1,6,6-Trimethyl-2,7-dioxabicyclo[3.2.2]nonan-3-one <=> C06066_4,5-Dihydro-5,5-dimethyl-4-(3-oxobutyl)furan-2(3H)-one in the cytoplasmic. 1,6,6-Trimethyl-2,7-dioxabicyclo[3.2.2]nonan-3-one <=> 4,5-Dihydro-5,5-dimethyl-4-(3-oxobutyl)furan-2(3H)-one, no gene assigned.

Biosynthesis of type II polyketide products
- C12396_Tetrangomycin <=> C12397_Tetrangulol + C00001 in the cytoplasmic. Tetrangomycin <=> Tetrangulol + H2O, no gene assigned.

Prodigiosin biosynthesis
- C05223_Dodecanoyl-[acyl-carrier protein] + C00001 <=> C02679_Dodecanoic acid + C00229_Acyl-carrier protein in the cytoplasmic. Dodecanoyl-[acyl-carrier protein] + H2O <=> Acyl-carrier protein + Dodecanoic acid (EC 3.1.2.21, 3.1.2.14), encoded by CJI97_001309.

Aflatoxin biosynthesis
- C00002_ATP + C00080_H+ + C00288_HCO3- + C00024_Acetyl-CoA => C00008_ADP + C00083_Malonyl-CoA + C00009_Orthophosphate in the mitochondria. ATP + Acetyl-CoA + H+ + HCO3- => Orthophosphate + ADP + Malonyl-CoA (EC 6.4.1.2), encoded by CJI97_005284 or CJI97_002001 or CJI97_001038.
- C00024_Acetyl-CoA + C00002_ATP + C00080_H+ + C00288_HCO3- => C00008_ADP + C00009_Orthophosphate + C00083_Malonyl-CoA in the cytoplasmic. ATP + Acetyl-CoA + H+ + HCO3- => Orthophosphate + ADP + Malonyl-CoA (EC 6.4.1.2), encoded by CJI97_001038.

Aminobenzoate degradation
- C03360_4-Nitrophenyl phosphate + C00001 => C00870_4-Nitrophenol + C00009_Orthophosphate in the cytoplasmic. 4-Nitrophenyl phosphate + H2O => 4-Nitrophenol + Orthophosphate (EC 3.1.3.1, 3.1.3.2, 3.1.3.41), encoded by CJI97_004480 or CJI97_003614 or CJI97_001115 or CJI97_004293 or CJI97_003691 or CJI97_004676.
- C09815_Benzamide + C00001 => C00014_Ammonia + C00180_Benzoate in the cytoplasmic. Benzamide + H2O => Benzoate + Ammonia (EC 3.5.1.4), encoded by CJI97_004562 or CJI97_001311 or CJI97_005146 or CJI97_004570.

Naphthalene degradation
- C00003_NAD+ + C02909_(2-Naphthyl)methanol <=> C00004_NADH + C14099_2-Naphthaldehyde + C00080_H+ in the cytoplasmic. (2-Naphthyl)methanol + NAD+ <=> 2-Naphthaldehyde + NADH + H+ (EC 1.1.1.1), encoded by CJI97_004394 or CJI97_002824 or CJI97_004852 or CJI97_001435 or CJI97_001539 or CJI97_003636 or CJI97_003687.
- C00003_NAD+ + C14089_1-Hydroxymethylnaphthalene <=> C00004_NADH + C14090_1-Naphthaldehyde + C00080_H+ in the cytoplasmic. 1-Hydroxymethylnaphthalene + NAD+ <=> 1-Naphthaldehyde + NADH + H+ (EC 1.1.1.1), encoded by CJI97_004394 or CJI97_001435 or CJI97_003687 or CJI97_004852 or CJI97_001539 or CJI97_002824 or CJI97_003636.

Phenylpropanoid biosynthesis
- C05839_cis-beta-D-Glucosyl-2-hydroxycinnamate + C00001 <=> C05838_cis-2-Hydroxycinnamate + C00031_D-Glucose in the cytoplasmic. cis-beta-D-Glucosyl-2-hydroxycinnamate + H2O <=> cis-2-Hydroxycinnamate + D-Glucose (EC 3.2.1.21), encoded by CJI97_001783 or CJI97_003871 or CJI97_003192 or CJI97_001647 or CJI97_001645 or CJI97_002170 or CJI97_002650.

Penicillin and cephalosporin biosynthesis
- C00007_Oxygen + C00916_Cephalosporin C + C00001 <=> C00014_Ammonia + C00027_Hydrogen peroxide + C04712_(7R)-7-(5-Carboxy-5-oxopentanoyl)aminocephalosporinate in the cytoplasmic. Cephalosporin C + H2O + Oxygen <=> (7R)-7-(5-Carboxy-5-oxopentanoyl)aminocephalosporinate + Ammonia + Hydrogen peroxide (EC 1.4.3.3), encoded by CJI97_002280 or CJI97_005145 or CJI97_004326 or CJI97_004786.

Toluene degradation
- C18309_3-Chloro-2-methyldienelactone + C00001 <=> C18310_3-Chloro-2-methylmaleylacetate in the cytoplasmic. 3-Chloro-2-methyldienelactone + H2O <=> 3-Chloro-2-methylmaleylacetate (EC 3.1.1.45), encoded by CJI97_001871.
- C18304_2-Chloro-5-methyl-cis-dienelactone + C00001 <=> C18305_2-Chloro-5-methylmaleylacetate in the cytoplasmic. 2-Chloro-5-methyl-cis-dienelactone + H2O <=> 2-Chloro-5-methylmaleylacetate (EC 3.1.1.45), encoded by CJI97_001871.

Synthesis and degradation of ketone bodies
- 2 C00024_Acetyl-CoA => C00010_CoA + C00332_Acetoacetyl-CoA in the cytoplasmic. 2 Acetyl-CoA => CoA + Acetoacetyl-CoA (EC 2.3.1.9, 2.3.1.16), encoded by CJI97_005638 or CJI97_003804 or CJI97_005634 or CJI97_001120.
- C00024_Acetyl-CoA + C00332_Acetoacetyl-CoA + C00001 => C00356_(S)-3-Hydroxy-3-methylglutaryl-CoA + C00010_CoA in the cytoplasmic. Acetyl-CoA + H2O + Acetoacetyl-CoA => (S)-3-Hydroxy-3-methylglutaryl-CoA + CoA (EC 2.3.3.10), encoded by CJI97_004952.

Novobiocin biosynthesis
- C00082_L-Tyrosine + C00026_2-Oxoglutarate <=> C01179_3-(4-Hydroxyphenyl)pyruvate + C00025_L-Glutamate in the cytoplasmic. L-Tyrosine + 2-Oxoglutarate <=> 3-(4-Hydroxyphenyl)pyruvate + L-Glutamate (EC 2.6.1.57, 2.6.1.5, 2.6.1.1, 2.6.1.9), encoded by CJI97_002021 or CJI97_003294 or CJI97_003604 or CJI97_000460 or CJI97_002735 or CJI97_000767.

Nitrotoluene degradation
- C00007_Oxygen + 4 C16392_4-Hydroxylamino-2,6-dinitrotoluene <=> 2 C16413_2,2',6,6'-Tetranitro-4,4'-azoxytoluene + 4 C00001 in the cytoplasmic. 4 4-Hydroxylamino-2,6-dinitrotoluene + Oxygen <=> 2 2,2',6,6'-Tetranitro-4,4'-azoxytoluene + 4 H2O, no gene assigned.

Neomycin, kanamycin and gentamicin biosynthesis
- C00002_ATP + C00031_D-Glucose => C00008_ADP + C00092_D-Glucose 6-phosphate in the cytoplasmic. ATP + D-Glucose => ADP + D-Glucose 6-phosphate (EC 2.7.1.2, 2.7.1.1), encoded by CJI97_002111 or CJI97_003909 or CJI97_005308.

Insect hormone biosynthesis
- C00003_NAD+ + C03461_2-trans,6-trans-Farnesal + C00001 <=> C00004_NADH + C00080_H+ + C16502_Farnesoic acid in the cytoplasmic. 2-trans,6-trans-Farnesal + NAD+ + H2O <=> Farnesoic acid + NADH + H+ (EC 1.2.1.3), encoded by CJI97_002791 or CJI97_001776 or CJI97_003161 or CJI97_002153 or CJI97_003239 or CJI97_001455 or CJI97_004793.